A KEGG organism pathway
Organism: Tomitella fengzijianii (Prokaryotes > Bacteria > Actinomycetota > Tomitella) (part 3 of 3)
The steps and any description are KEGG's general ones. This genome's genes are matched to them by orthology.

Further reactions:
  L-Glutamate 5-semialdehyde <=> L-Glutamyl 5-phosphate. L-Glutamate 5-semialdehyde + Orthophosphate + NADP+ <=> L-Glutamyl 5-phosphate + NADPH + H+ (R03313, EC 1.2.1.41). Catalysed by glutamate-5-semialdehyde dehydrogenase: FO059_12830.
  N-Acetyl-L-glutamate 5-semialdehyde <=> N-Acetyl-L-glutamate 5-phosphate. N-Acetyl-L-glutamate 5-semialdehyde + Orthophosphate + NADP+ <=> N-Acetyl-L-glutamate 5-phosphate + NADPH + H+ (R03443, EC 1.2.1.38). Catalysed by N-acetyl-gamma-glutamyl-phosphate reductase: FO059_11255.
  S-Adenosylmethioninamine + Putrescine <=> Spermidine. S-Adenosylmethioninamine + Putrescine <=> 5'-Methylthioadenosine + Spermidine (R01920, EC 2.5.1.16). Catalysed by spermidine synthase: FO059_08345.
  sn-Glycerol 3-phosphate <=> Glycerone phosphate. sn-Glycerol 3-phosphate + NAD+ <=> Glycerone phosphate + NADH + H+ (R00842, EC 1.1.1.94). Catalysed by glycerol-3-phosphate dehydrogenase (NAD(P)+): FO059_06270, FO059_10855.
  sn-Glycerol 3-phosphate <=> Glycerone phosphate. sn-Glycerol 3-phosphate + NADP+ <=> Glycerone phosphate + NADPH + H+ (R00844, EC 1.1.1.94). Catalysed by glycerol-3-phosphate dehydrogenase (NAD(P)+): FO059_06270, FO059_10855.
  sn-Glycerol 3-phosphate <=> Glycerone phosphate. sn-Glycerol 3-phosphate + FAD <=> Glycerone phosphate + FADH2 (R00848, EC 1.1.5.3). Catalysed by glycerol-3-phosphate dehydrogenase: FO059_04660, FO059_14905.
  sn-Glycerol 3-phosphate <=> 1-Acyl-sn-glycerol 3-phosphate. sn-Glycerol 3-phosphate + Acyl-CoA <=> 1-Acyl-sn-glycerol 3-phosphate + CoA (R00851, EC 2.3.1.15). Catalysed by glycerol-3-phosphate O-acyltransferase: FO059_05935, FO059_11380.
  D-Ribulose 5-phosphate <=> D-Xylulose 5-phosphate (R01529, EC 5.1.3.1). Catalysed by ribulose-phosphate 3-epimerase: rpe (FO059_09090).
  2-Polyprenyl-6-methoxy-1,4-benzoquinone <=> 2-Polyprenyl-3-methyl-6-methoxy-1,4-benzoquinone. 2-Polyprenyl-6-methoxy-1,4-benzoquinone + S-Adenosyl-L-methionine <=> 2-Polyprenyl-3-methyl-6-methoxy-1,4-benzoquinone + S-Adenosyl-L-homocysteine (R08774). Catalysed by demethylmenaquinone methyltransferase / 2-methoxy-6-polyprenyl-1,4-benzoquinol methylase: FO059_03260.
  D-Fructose 6-phosphate <=> D-Fructose 1,6-bisphosphate. ATP + D-Fructose 6-phosphate <=> ADP + D-Fructose 1,6-bisphosphate (R00756, EC 2.7.1.11). Catalysed by ATP-dependent phosphofructokinase / diphosphate-dependent phosphofructokinase: FO059_10975.
  D-Fructose 1,6-bisphosphate <=> Glycerone phosphate + D-Glyceraldehyde 3-phosphate (R01068, EC 4.1.2.13). Catalysed by fructose-bisphosphate aldolase, class II: fbaA (FO059_15340).
  D-Glyceraldehyde 3-phosphate <=> Glycerone phosphate (R01015, EC 5.3.1.1). Catalysed by triosephosphate isomerase (TIM): FO059_09030.
  D-Glyceraldehyde 3-phosphate <=> 3-Phospho-D-glyceroyl phosphate. D-Glyceraldehyde 3-phosphate + Orthophosphate + NAD+ <=> 3-Phospho-D-glyceroyl phosphate + NADH + H+ (R01061, EC 1.2.1.12). Catalysed by glyceraldehyde 3-phosphate dehydrogenase (phosphorylating): gap (FO059_09040).
  D-Glyceraldehyde 3-phosphate + D-Fructose 6-phosphate <=> D-Erythrose 4-phosphate + D-Xylulose 5-phosphate. D-Fructose 6-phosphate + D-Glyceraldehyde 3-phosphate <=> D-Erythrose 4-phosphate + D-Xylulose 5-phosphate (R01067, EC 2.2.1.1). Catalysed by transketolase: FO059_08975.
  D-Glyceraldehyde 3-phosphate + Sedoheptulose 7-phosphate <=> D-Xylulose 5-phosphate + D-Ribose 5-phosphate. Sedoheptulose 7-phosphate + D-Glyceraldehyde 3-phosphate <=> D-Ribose 5-phosphate + D-Xylulose 5-phosphate (R01641, EC 2.2.1.1). Catalysed by transketolase: FO059_08975.
  D-Ribose 5-phosphate <=> 5-Phospho-alpha-D-ribose 1-diphosphate. ATP + D-Ribose 5-phosphate <=> AMP + 5-Phospho-alpha-D-ribose 1-diphosphate (R01049, EC 2.7.6.1). Catalysed by ribose-phosphate pyrophosphokinase: FO059_06680.
  D-Ribose 5-phosphate <=> D-Ribulose 5-phosphate (R01056, EC 5.3.1.6). Catalysed by ribose 5-phosphate isomerase B: FO059_13025.
  D-Glyceraldehyde 3-phosphate + Sedoheptulose 7-phosphate <=> D-Erythrose 4-phosphate + D-Fructose 6-phosphate. Sedoheptulose 7-phosphate + D-Glyceraldehyde 3-phosphate <=> D-Erythrose 4-phosphate + D-Fructose 6-phosphate (R08575, EC 2.2.1.2). Catalysed by transaldolase: tal (FO059_08980).
  D-Fructose 6-phosphate <=> D-Fructose 1,6-bisphosphate. D-Fructose 1,6-bisphosphate + H2O <=> D-Fructose 6-phosphate + Orthophosphate (R00762, EC 3.1.3.11). Catalysed by fructose-1,6-bisphosphatase II: glpX (FO059_07160).
  D-Fructose 6-phosphate <=> D-Fructose 1,6-bisphosphate. Diphosphate + D-Fructose 6-phosphate <=> Orthophosphate + D-Fructose 1,6-bisphosphate (R00764, EC 2.7.1.90). Catalysed by ATP-dependent phosphofructokinase / diphosphate-dependent phosphofructokinase: FO059_10975.
  2-Oxoadipate <=> Glutaryl-CoA. 2-Oxoadipate + CoA + NAD+ <=> Glutaryl-CoA + CO2 + NADH + H+ (R01933, EC 1.2.1.-). Catalysed by dihydrolipoyl dehydrogenase: lpdA.
  Glutaryl-CoA <=> Crotonoyl-CoA. Glutaryl-CoA + Electron-transferring flavoprotein <=> Crotonoyl-CoA + Reduced electron-transferring flavoprotein + CO2 (R02488, EC 1.3.8.6). Catalysed by glutaryl-CoA dehydrogenase: FO059_01160.
  Indole <=> L-Tryptophan. L-Serine + Indole <=> L-Tryptophan + H2O (R00674, EC 4.2.1.20). Catalysed by tryptophan synthase alpha chain: FO059_11465; tryptophan synthase beta chain: trpB.
  meso-2,6-Diaminoheptanedioate <=> L-2-Amino-6-oxoheptanedioate. meso-2,6-Diaminoheptanedioate + NADP+ + H2O <=> L-2-Amino-6-oxoheptanedioate + Ammonia + NADPH + H+ (R02755, EC 1.4.1.16). Catalysed by diaminopimelate dehydrogenase: FO059_12740.
  Propanoyl-CoA <=> (S)-Methylmalonyl-CoA. ATP + Propanoyl-CoA + HCO3- <=> ADP + Orthophosphate + (S)-Methylmalonyl-CoA (R01859, EC 6.4.1.3). Catalysed by acetyl-CoA/propionyl-CoA/long-chain acyl-CoA carboxylase, biotin carboxylase, biotin carboxyl carrier protein: FO059_04690; propionyl-CoA/long-chain acyl-CoA carboxylase carboxyl transferase subunit: FO059_04725; acyl-CoA carboxylase epsilon subunit: FO059_04720.
  Prephenate <=> 3-(4-Hydroxyphenyl)pyruvate. Prephenate + NAD+ <=> 3-(4-Hydroxyphenyl)pyruvate + CO2 + NADH + H+ (R01728, EC 1.3.1.12). Catalysed by prephenate dehydrogenase: FO059_02340.
  Isocitrate <=> Oxalosuccinate. Isocitrate + NADP+ <=> Oxalosuccinate + NADPH + H+ (R01899, EC 1.1.1.42). Catalysed by isocitrate dehydrogenase: FO059_04480.
  Oxalosuccinate <=> 2-Oxoglutarate. Oxalosuccinate <=> 2-Oxoglutarate + CO2 (R00268, EC 1.1.1.42). Catalysed by isocitrate dehydrogenase: FO059_04480.
  (S)-Malate <=> Oxaloacetate. (S)-Malate + Quinone <=> Oxaloacetate + Hydroquinone (R00361, EC 1.1.5.4). Catalysed by malate dehydrogenase (quinone): mqo (FO059_10505).
  (S)-Malate <=> Fumarate. (S)-Malate <=> Fumarate + H2O (R01082, EC 4.2.1.2). Catalysed by fumarate hydratase, class I: FO059_07520; fumarate hydratase, class II: FO059_07135.
  alpha-D-Glucose 6-phosphate <=> beta-D-Glucose 6-phosphate (R02739, EC 5.3.1.9). Catalysed by glucose-6-phosphate isomerase: FO059_06305.
  beta-D-Glucose 6-phosphate <=> D-Glucono-1,5-lactone 6-phosphate. beta-D-Glucose 6-phosphate + NADP+ <=> D-Glucono-1,5-lactone 6-phosphate + NADPH + H+ (R02736, EC 1.1.1.363, 1.1.1.49). Catalysed by glucose-6-phosphate 1-dehydrogenase: zwf (FO059_08985), FO059_16290.
  D-Glucono-1,5-lactone 6-phosphate <=> 6-Phospho-D-gluconate. D-Glucono-1,5-lactone 6-phosphate + H2O <=> 6-Phospho-D-gluconate (R02035, EC 3.1.1.31). Catalysed by 6-phosphogluconolactonase: pgl (FO059_08995).
  6-Phospho-D-gluconate <=> D-Ribulose 5-phosphate. 6-Phospho-D-gluconate + NADP+ <=> D-Ribulose 5-phosphate + CO2 + NADPH + H+ (R01528, EC 1.1.1.44). Catalysed by 6-phosphogluconate dehydrogenase: gndA (FO059_08315).
  6-Phospho-D-gluconate <=> D-Ribulose 5-phosphate. 6-Phospho-D-gluconate + NAD+ <=> D-Ribulose 5-phosphate + CO2 + NADH + H+ (R10221, EC 1.1.1.343). Catalysed by 6-phosphogluconate dehydrogenase: gndA.
  beta-D-Glucose 6-phosphate <=> D-Glucono-1,5-lactone 6-phosphate. beta-D-Glucose 6-phosphate + NAD+ <=> D-Glucono-1,5-lactone 6-phosphate + NADH + H+ (R10907, EC 1.1.1.363). Catalysed by glucose-6-phosphate 1-dehydrogenase: zwf, FO059_16290.
  alpha-D-Glucose 6-phosphate <=> beta-D-Fructose 6-phosphate (R02740, EC 5.3.1.9). Catalysed by glucose-6-phosphate isomerase: FO059_06305.
  alpha-D-Glucose 6-phosphate <=> D-Fructose 6-phosphate (R13199, EC 5.3.1.9). Catalysed by glucose-6-phosphate isomerase: FO059_06305.
  D-Glucose 6-phosphate <=> D-Glucose. ATP + D-Glucose <=> ADP + D-Glucose 6-phosphate (R00299, EC 2.7.1.2). Catalysed by glucokinase: FO059_11900.
  D-Gluconic acid <=> 6-Phospho-D-gluconate. ATP + D-Gluconic acid <=> ADP + 6-Phospho-D-gluconate (R01737, EC 2.7.1.12). Catalysed by gluconokinase: FO059_16020.
  D-Glucose 6-phosphate <=> D-Fructose 6-phosphate (R00771, EC 5.3.1.9). Catalysed by glucose-6-phosphate isomerase: FO059_06305.
  D-Glucose 6-phosphate <=> 1D-myo-Inositol 3-phosphate (R07324, EC 5.5.1.4). Catalysed by myo-inositol-1-phosphate synthase: FO059_17695.
  1D-myo-Inositol 3-phosphate <=> myo-Inositol. 1D-myo-Inositol 3-phosphate + H2O <=> myo-Inositol + Orthophosphate (R01187, EC 3.1.3.25). Catalysed by myo-inositol-1(or 4)-monophosphatase: FO059_10045, FO059_11525.
  alpha,alpha-Trehalose <=> D-Glucose. alpha,alpha-Trehalose + H2O <=> 2 D-Glucose (R00010, EC 3.2.1.28). Catalysed by alpha,alpha-trehalase: FO059_12760.
  L-Homoserine <=> O-Succinyl-L-homoserine. Succinyl-CoA + L-Homoserine <=> CoA + O-Succinyl-L-homoserine (R01777, EC 2.3.1.46). Catalysed by homoserine O-acetyltransferase/O-succinyltransferase: FO059_04465; homoserine O-succinyltransferase/O-acetyltransferase: metA (FO059_02540).
  O-Succinyl-L-homoserine <=> Succinate + L-Cystathionine. O-Succinyl-L-homoserine + L-Cysteine <=> L-Cystathionine + Succinate (R03260, EC 2.5.1.48). Catalysed by cystathionine gamma-synthase: FO059_06860.
  Succinate <=> Succinyl-CoA. ATP + Succinate + CoA <=> ADP + Orthophosphate + Succinyl-CoA (R00405, EC 6.2.1.5). Catalysed by succinyl-CoA synthetase alpha subunit: sucD (FO059_06345); succinyl-CoA synthetase beta subunit: sucC (FO059_06340).
  Succinate <=> Fumarate. Quinone + Succinate <=> Hydroquinone + Fumarate (R02164, EC 1.3.5.1). Catalysed by succinate dehydrogenase flavoprotein subunit: FO059_04570; succinate dehydrogenase iron-sulfur subunit: FO059_04565; succinate dehydrogenase cytochrome b subunit: sdhC (FO059_04580); succinate dehydrogenase membrane anchor subunit: FO059_04575.
  L-Threonine <=> 2-Oxobutanoate. L-Threonine <=> 2-Oxobutanoate + Ammonia (R00996, EC 4.3.1.19). Catalysed by threonine dehydratase: ilvA, FO059_13170.
  Penicillin <=> Penicilloic acid. Penicillin + H2O <=> Penicilloic acid (R06363, EC 3.5.2.6). Catalysed by beta-lactamase class A: FO059_17275.
  Fe-coproporphyrin III <=> Coproporphyrin III. Fe-coproporphyrin III + 2 H+ <=> Coproporphyrin III + Fe2+ (R11329, EC 4.99.1.9). Catalysed by protoporphyrin/coproporphyrin ferrochelatase: FO059_08840.
  Aminofructose 6-phosphate <=> Iminoerythrose 4-phosphate. Aminofructose 6-phosphate + D-Ribose 5-phosphate <=> Iminoerythrose 4-phosphate + Sedoheptulose 7-phosphate (R06590, EC 2.2.1.1). Catalysed by transketolase: FO059_08975.
  AMP <=> ADP. ATP + AMP <=> 2 ADP (R00127, EC 2.7.4.3). Catalysed by adenylate kinase: FO059_03870.
  IMP <=> 1-(5'-Phosphoribosyl)-5-formamido-4-imidazolecarboxamide. IMP + H2O <=> 1-(5'-Phosphoribosyl)-5-formamido-4-imidazolecarboxamide (R01127, EC 3.5.4.10). Catalysed by phosphoribosylaminoimidazolecarboxamide formyltransferase / IMP cyclohydrolase: purH (FO059_06365).
  IMP <=> Xanthosine 5'-phosphate. IMP + NAD+ + H2O <=> Xanthosine 5'-phosphate + NADH + H+ (R01130, EC 1.1.1.205). Catalysed by IMP dehydrogenase: guaB (FO059_04170), FO059_04175.
  Xanthosine 5'-phosphate <=> Xanthine. Xanthosine 5'-phosphate + Diphosphate <=> Xanthine + 5-Phospho-alpha-D-ribose 1-diphosphate (R02142, EC 2.4.2.8). Catalysed by hypoxanthine phosphoribosyltransferase: hpt (FO059_02915).
  Xanthosine 5'-phosphate <=> Xanthosine. Xanthosine 5'-phosphate + H2O <=> Xanthosine + Orthophosphate (R02719, EC 3.1.3.5). Catalysed by 5'-nucleotidase: FO059_02300; 5'-nucleotidase: FO059_02595; 5'/3'-nucleotidase: surE (FO059_16750).
  Xanthosine <=> Xanthine. Xanthosine + Orthophosphate <=> Xanthine + alpha-D-Ribose 1-phosphate (R02297, EC 2.4.2.1). Catalysed by purine-nucleoside phosphorylase: FO059_04625.
  L-Asparagine <=> L-Aspartate. L-Asparagine + H2O <=> L-Aspartate + Ammonia (R00485, EC 3.5.1.1). Catalysed by L-asparaginase: FO059_02565.
  Sulfate <=> Adenylyl sulfate. ATP + Sulfate <=> Diphosphate + Adenylyl sulfate (R00529, EC 2.7.7.4). Catalysed by bifunctional enzyme CysN/CysC: cysN (FO059_00650); sulfate adenylyltransferase subunit 1: FO059_12730; sulfate adenylyltransferase subunit 2: cysD (FO059_00645), FO059_12725.
  L-Asparagine <=> L-Aspartate. ATP + L-Aspartate + L-Glutamine + H2O <=> AMP + Diphosphate + L-Asparagine + L-Glutamate (R00578, EC 6.3.5.4). Catalysed by asparagine synthase (glutamine-hydrolysing): asnB (FO059_12005).
  Ethanol <=> Acetaldehyde. Ethanol + NAD+ <=> Acetaldehyde + NADH + H+ (R00754, EC 1.1.1.1). Catalysed by S-(hydroxymethyl)glutathione dehydrogenase / alcohol dehydrogenase: FO059_07865; alcohol dehydrogenase, propanol-preferring: FO059_07045.
  5-Phosphoribosylamine <=> 5-Phospho-alpha-D-ribose 1-diphosphate. 5-Phosphoribosylamine + Diphosphate + L-Glutamate <=> L-Glutamine + 5-Phospho-alpha-D-ribose 1-diphosphate + H2O (R01072, EC 2.4.2.14). Catalysed by amidophosphoribosyltransferase: FO059_05255.
  L-Leucine <=> 4-Methyl-2-oxopentanoate. L-Leucine + 2-Oxoglutarate <=> 4-Methyl-2-oxopentanoate + L-Glutamate (R01090, EC 2.6.1.42). Catalysed by branched-chain amino acid aminotransferase: FO059_12040.
  Butanoyl-CoA <=> Crotonoyl-CoA. Butanoyl-CoA + FAD <=> FADH2 + Crotonoyl-CoA (R01175, EC 1.3.3.6, 1.3.8.7). Catalysed by acyl-CoA oxidase: FO059_03080; acyl-CoA dehydrogenase: FO059_00220, FO059_01390, FO059_03530, FO059_13605, FO059_17095.
  alpha-D-Glucose <=> beta-D-Glucose (R01602, EC 5.1.3.3). Catalysed by aldose 1-epimerase: FO059_16260.
  beta-D-Glucose <=> beta-D-Glucose 6-phosphate. ATP + beta-D-Glucose <=> ADP + beta-D-Glucose 6-phosphate (R01600, EC 2.7.1.2). Catalysed by glucokinase: FO059_11900.
  beta-D-Glucose <=> beta-D-Glucose 6-phosphate. Polyphosphate + beta-D-Glucose <=> Polyphosphate + beta-D-Glucose 6-phosphate (R02187, EC 2.7.1.63). Catalysed by polyphosphate glucokinase: FO059_10050.
  Apo-[acyl-carrier protein] <=> Acyl-carrier protein. CoA + Apo-[acyl-carrier protein] <=> Adenosine 3',5'-bisphosphate + Acyl-carrier protein (R01625, EC 2.7.8.7). Catalysed by holo-[acyl-carrier protein] synthase: FO059_13245; enterobactin synthetase component D / holo-[acyl-carrier protein] synthase: FO059_10435.
  alpha-D-Glucose <=> alpha-D-Glucose 6-phosphate. ATP + alpha-D-Glucose <=> ADP + alpha-D-Glucose 6-phosphate (R01786, EC 2.7.1.2). Catalysed by glucokinase: FO059_11900.
  (S)-3-Hydroxybutanoyl-CoA <=> Acetoacetyl-CoA. (S)-3-Hydroxybutanoyl-CoA + NAD+ <=> Acetoacetyl-CoA + NADH + H+ (R01975, EC 1.1.1.35). Catalysed by 3-hydroxyacyl-CoA dehydrogenase / enoyl-CoA hydratase / 3-hydroxybutyryl-CoA epimerase: FO059_05905.
  alpha-D-Glucose <=> alpha-D-Glucose 6-phosphate. Polyphosphate + alpha-D-Glucose <=> Polyphosphate + alpha-D-Glucose 6-phosphate (R02189, EC 2.7.1.63). Catalysed by polyphosphate glucokinase: FO059_10050.
  N-Acetylornithine <=> N-Acetyl-L-glutamate 5-semialdehyde. N-Acetylornithine + 2-Oxoglutarate <=> N-Acetyl-L-glutamate 5-semialdehyde + L-Glutamate (R02283, EC 2.6.1.11). Catalysed by acetylornithine/N-succinyldiaminopimelate aminotransferase: FO059_11240.
  Prunasin <=> Mandelonitrile. Prunasin + H2O <=> Mandelonitrile + D-Glucose (R02558, EC 3.2.1.21). Catalysed by beta-glucosidase: FO059_06750; beta-glucosidase: FO059_05650.
  Long-chain alcohol <=> Wax ester. Long-chain acyl-CoA + Long-chain alcohol <=> CoA + Wax ester (R13459, EC 2.3.1.75). Catalysed by wax synthase / diacylglycerol O-acyltransferase: FO059_04920, FO059_05945, FO059_09970.
  Prunasin <=> Amygdalin. Prunasin + D-Glucose <=> Amygdalin + H2O (R02985, EC 3.2.1.21). Catalysed by beta-glucosidase: FO059_06750; beta-glucosidase: FO059_05650.
  (S)-3-Hydroxybutanoyl-CoA <=> Crotonoyl-CoA. (S)-3-Hydroxybutanoyl-CoA <=> Crotonoyl-CoA + H2O (R03026, EC 4.2.1.150, 4.2.1.17). Catalysed by enoyl-CoA hydratase: FO059_05635, FO059_10155, FO059_11090; short-chain-enoyl-CoA hydratase: FO059_00835; 3-hydroxyacyl-CoA dehydrogenase / enoyl-CoA hydratase / 3-hydroxybutyryl-CoA epimerase: FO059_05905.
  (S)-2-Methylbutanoyl-CoA <=> 2-Methylbut-2-enoyl-CoA. (S)-2-Methylbutanoyl-CoA + Acceptor <=> 2-Methylbut-2-enoyl-CoA + Reduced acceptor (R03172, EC 1.3.8.5, 1.3.8.7). Catalysed by acyl-CoA dehydrogenase: FO059_00220, FO059_01390, FO059_03530, FO059_13605, FO059_17095; short-chain 2-methylacyl-CoA dehydrogenase: FO059_05460.
  Links (S)-2-Methylbutanoyl-CoA and CoA. (S)-2-Methylbutanoyl-CoA + Enzyme N6-(dihydrolipoyl)lysine <=> CoA + [Dihydrolipoyllysine-residue (2-methylpropanoyl)transferase] S-(2-methylbutanoyl)dihydrolipoyllysine (R03174, EC 2.3.1.168). Catalysed by 2-oxoisovalerate dehydrogenase E2 component (dihydrolipoyl transacylase): FO059_07955.
  5-Phosphoribosylamine <=> 5'-Phosphoribosylglycinamide. ATP + 5-Phosphoribosylamine + Glycine <=> ADP + Orthophosphate + 5'-Phosphoribosylglycinamide (R04144, EC 6.3.4.13). Catalysed by phosphoribosylamine---glycine ligase: purD (FO059_05160).
  5'-Phosphoribosylglycinamide <=> 5'-Phosphoribosyl-N-formylglycinamide. 10-Formyltetrahydrofolate + 5'-Phosphoribosylglycinamide <=> Tetrahydrofolate + 5'-Phosphoribosyl-N-formylglycinamide (R04325, EC 2.1.2.2). Catalysed by phosphoribosylglycinamide formyltransferase 1: FO059_06360.
  5'-Phosphoribosyl-N-formylglycinamide <=> 2-(Formamido)-N1-(5'-phosphoribosyl)acetamidine. ATP + 5'-Phosphoribosyl-N-formylglycinamide + L-Glutamine + H2O <=> ADP + Orthophosphate + 2-(Formamido)-N1-(5'-phosphoribosyl)acetamidine + L-Glutamate (R04463, EC 6.3.5.3). Catalysed by phosphoribosylformylglycinamidine synthase subunit PurS: purS (FO059_05210); phosphoribosylformylglycinamidine synthase subunit PurQ / glutaminase: purQ; phosphoribosylformylglycinamidine synthase subunit PurL: purL (FO059_05235).
  2-(Formamido)-N1-(5'-phosphoribosyl)acetamidine <=> Aminoimidazole ribotide. ATP + 2-(Formamido)-N1-(5'-phosphoribosyl)acetamidine <=> ADP + Orthophosphate + Aminoimidazole ribotide (R04208, EC 6.3.3.1). Catalysed by phosphoribosylformylglycinamidine cyclo-ligase: FO059_05260.
  Aminoimidazole ribotide <=> 5-Carboxyamino-1-(5-phospho-D-ribosyl)imidazole. ATP + Aminoimidazole ribotide + HCO3- <=> ADP + Orthophosphate + 5-Carboxyamino-1-(5-phospho-D-ribosyl)imidazole (R07404, EC 6.3.4.18). Catalysed by 5-(carboxyamino)imidazole ribonucleotide synthase: FO059_04755.
  5-Carboxyamino-1-(5-phospho-D-ribosyl)imidazole <=> 1-(5-Phospho-D-ribosyl)-5-amino-4-imidazolecarboxylate (R07405, EC 5.4.99.18). Catalysed by 5-(carboxyamino)imidazole ribonucleotide mutase: purE (FO059_04760).
  1-(5-Phospho-D-ribosyl)-5-amino-4-imidazolecarboxylate <=> 1-(5'-Phosphoribosyl)-5-amino-4-(N-succinocarboxamide)-imidazole. ATP + 1-(5-Phospho-D-ribosyl)-5-amino-4-imidazolecarboxylate + L-Aspartate <=> ADP + Orthophosphate + 1-(5'-Phosphoribosyl)-5-amino-4-(N-succinocarboxamide)-imidazole (R04591, EC 6.3.2.6). Catalysed by phosphoribosylaminoimidazole-succinocarboxamide synthase: FO059_05180.
  1-(5'-Phosphoribosyl)-5-amino-4-(N-succinocarboxamide)-imidazole <=> 1-(5'-Phosphoribosyl)-5-amino-4-imidazolecarboxamide. 1-(5'-Phosphoribosyl)-5-amino-4-(N-succinocarboxamide)-imidazole <=> Fumarate + 1-(5'-Phosphoribosyl)-5-amino-4-imidazolecarboxamide (R04559, EC 4.3.2.2). Catalysed by adenylosuccinate lyase: FO059_05175.
  1-(5'-Phosphoribosyl)-5-amino-4-imidazolecarboxamide <=> 1-(5'-Phosphoribosyl)-5-formamido-4-imidazolecarboxamide. 10-Formyltetrahydrofolate + 1-(5'-Phosphoribosyl)-5-amino-4-imidazolecarboxamide <=> Tetrahydrofolate + 1-(5'-Phosphoribosyl)-5-formamido-4-imidazolecarboxamide (R04560, EC 2.1.2.3). Catalysed by phosphoribosylaminoimidazolecarboxamide formyltransferase / IMP cyclohydrolase: purH.
  (2S,3S)-3-Hydroxy-2-methylbutanoyl-CoA <=> 2-Methylacetoacetyl-CoA. (2S,3S)-3-Hydroxy-2-methylbutanoyl-CoA + NAD+ <=> 2-Methylacetoacetyl-CoA + NADH + H+ (R04203, EC 1.1.1.35). Catalysed by 3-hydroxyacyl-CoA dehydrogenase / enoyl-CoA hydratase / 3-hydroxybutyryl-CoA epimerase: FO059_05905.
  (2S,3S)-3-Hydroxy-2-methylbutanoyl-CoA <=> 2-Methylbut-2-enoyl-CoA. (2S,3S)-3-Hydroxy-2-methylbutanoyl-CoA <=> 2-Methylbut-2-enoyl-CoA + H2O (R04204, EC 4.2.1.17). Catalysed by enoyl-CoA hydratase: FO059_05635, FO059_10155, FO059_11090; 3-hydroxyacyl-CoA dehydrogenase / enoyl-CoA hydratase / 3-hydroxybutyryl-CoA epimerase: FO059_05905.
  2-Octaprenyl-6-methoxy-1,4-benzoquinone <=> 2-Octaprenyl-3-methyl-6-methoxy-1,4-benzoquinone. 2-Octaprenyl-6-methoxy-1,4-benzoquinone + S-Adenosyl-L-methionine <=> 2-Octaprenyl-3-methyl-6-methoxy-1,4-benzoquinone + S-Adenosyl-L-homocysteine (R04990). Catalysed by demethylmenaquinone methyltransferase / 2-methoxy-6-polyprenyl-1,4-benzoquinol methylase: FO059_03260.
  Very-long-chain acyl-CoA <=> Very-long-chain alpha-carboxyacyl-CoA. ATP + Very-long-chain acyl-CoA + HCO3- <=> ADP + Orthophosphate + Very-long-chain alpha-carboxyacyl-CoA (R13256, EC 6.4.1.-). Catalysed by acetyl-CoA/propionyl-CoA/long-chain acyl-CoA carboxylase, biotin carboxylase, biotin carboxyl carrier protein: FO059_04690; long-chain acyl-CoA carboxylase carboxyl transferase subunit: FO059_02190; propionyl-CoA/long-chain acyl-CoA carboxylase carboxyl transferase subunit: FO059_04725; acyl-CoA carboxylase epsilon subunit: FO059_04720.
  Bilirubin <=> Biliverdin. Bilirubin + Oxidised coenzyme F420-(gamma-Glu)n <=> Biliverdin + Reduced coenzyme F420-(gamma-Glu)n (R12481, EC 1.3.98.-). Catalysed by F420H(2)-dependent biliverdin reductase: FO059_08585.
  Links Long-chain (3R)-3-hydroxyacyl-[acyl-carrier protein] and Long-chain trans-2-enoyl-[acyl-carrier protein]. Long-chain (3R)-3-hydroxyacyl-[acyl-carrier protein] <=> Long-chain trans-2-enoyl-[acyl-carrier protein] + H2O (R13260, EC 4.2.1.-). Catalysed by meromycolic acid (3R)-3-hydroxyacyl-[acyl-carrier protein] dehydratase HadA: FO059_03315; meromycolic acid (3R)-3-hydroxyacyl-[acyl-carrier protein] dehydratase HadB: FO059_03320.
  Links Very-long-chain (3R)-3-hydroxyacyl-[acyl-carrier protein] and Very-long-chain 3-oxoacyl-[acyl-carrier protein]. Very-long-chain (3R)-3-hydroxyacyl-[acyl-carrier protein] + NADP+ <=> Very-long-chain 3-oxoacyl-[acyl-carrier protein] + NADPH + H+ (R13263, EC 1.1.1.-). Catalysed by meromycolic acid 3-oxoacyl-[acyl-carrier protein] reductase: FO059_08850.
  Links Very-long-chain (3R)-3-hydroxyacyl-[acyl-carrier protein] and Very-long-chain trans-2-enoyl-[acyl-carrier protein]. Very-long-chain (3R)-3-hydroxyacyl-[acyl-carrier protein] <=> Very-long-chain trans-2-enoyl-[acyl-carrier protein] + H2O (R13264, EC 4.2.1.-). Catalysed by meromycolic acid (3R)-3-hydroxyacyl-[acyl-carrier protein] dehydratase HadA: FO059_03315; meromycolic acid (3R)-3-hydroxyacyl-[acyl-carrier protein] dehydratase HadB: FO059_03320.
  Links Very-long-chain acyl-[acyl-carrier protein] and Very-long-chain trans-2-enoyl-[acyl-carrier protein]. Very-long-chain acyl-[acyl-carrier protein] + NAD+ <=> Very-long-chain trans-2-enoyl-[acyl-carrier protein] + NADH + H+ (R13265, EC 1.3.1.118). Catalysed by meromycolic acid enoyl-[acyl-carrier protein] reductase: fabI.
  Meromycolic acid <=> Meromycoloyl-[acp Pks13]. ATP + Meromycolic acid + Acyl-carrier protein <=> AMP + Diphosphate + Meromycoloyl-[acp Pks13] (R13274, EC 6.2.1.-). Catalysed by fatty acyl-AMP ligase FadD32: FO059_02180.
  Trehalose mycolic-beta-ketoester <=> Trehalose monomycolate. Trehalose monomycolate + NADP+ <=> Trehalose mycolic-beta-ketoester + NADPH + H+ (R13276). Catalysed by mycolic acid reductase: FO059_13155.
  Trehalose monomycolate <=> Trehalose dimycolate + alpha,alpha-Trehalose. 2 Trehalose monomycolate <=> alpha,alpha-Trehalose + Trehalose dimycolate (R13277, EC 2.3.1.122). Catalysed by diacylglycerol O-acyltransferase / trehalose O-mycolyltransferase / mycolyltransferase Ag85: FO059_02160.
  UDP-glucose <=> D-Glucose 1-phosphate. UTP + D-Glucose 1-phosphate <=> Diphosphate + UDP-glucose (R00289, EC 2.7.7.9). Catalysed by UTP--glucose-1-phosphate uridylyltransferase: FO059_06440.
  UDP-glucose <=> Amylose. UDP-glucose + Amylose <=> UDP + Amylose (R00292, EC 2.4.1.11). Catalysed by glycogen synthase: FO059_11060.
  UDP-glucose <=> alpha,alpha'-Trehalose 6-phosphate. UDP-glucose + alpha-D-Glucose 6-phosphate <=> UDP + alpha,alpha'-Trehalose 6-phosphate (R02737, EC 2.4.1.15). Catalysed by trehalose 6-phosphate synthase: FO059_05115.
  Links UDP-glucose and UDP-6-sulfoquinovose. UDP-glucose + Sulfite <=> UDP-6-sulfoquinovose + H2O (R05775, EC 3.13.1.1). Catalysed by UDP-sulfoquinovose synthase: FO059_01460, FO059_16185.
  (S)-3-Methyl-2-oxopentanoic acid + Enzyme N6-(lipoyl)lysine <=> [Dihydrolipoyllysine-residue (2-methylpropanoyl)transferase] S-(2-methylbutanoyl)dihydrolipoyllysine + CO2 (R04225, EC 1.2.4.4). Catalysed by 2-oxoisovalerate dehydrogenase E1 component subunit alpha: FO059_07965; 2-oxoisovalerate dehydrogenase E1 component subunit beta: FO059_07960.
  Prephytoene diphosphate <=> all-trans-Phytoene + Diphosphate (R07270, EC 2.5.1.32). Catalysed by 15-cis-phytoene synthase: FO059_11870.
  Enzyme N6-(dihydrolipoyl)lysine + NAD+ <=> Enzyme N6-(lipoyl)lysine + NADH + H+ (R07618, EC 1.8.1.4). Catalysed by dihydrolipoyl dehydrogenase: lpdA.
  Long-chain acyl-[acyl-carrier protein] + NAD+ <=> Long-chain trans-2-enoyl-[acyl-carrier protein] + NADH + H+ (R13261, EC 1.3.1.118). Catalysed by meromycolic acid enoyl-[acyl-carrier protein] reductase: fabI.

Other genes on the map:
  FO059_06630: ergothioneine biosynthesis protein EgtC [K07008; EC 3.5.1.118]
  FO059_01830: ketoacyl-ACP synthase III [K11608; EC 2.3.1.301]
  FO059_02185: acyltransferase domain-containing protein [K12437]

Name of this pathway: Biosynthesis of secondary metabolites - Tomitella fengzijianii
KEGG pathway toy01110

Modules complete in this genome:
  Valine/isoleucine biosynthesis, pyruvate => valine / 2-oxobutanoate => isoleucine (M00019)
  Cysteine biosynthesis, serine => cysteine (M00021)
  Shikimate pathway, phosphoenolpyruvate + erythrose-4P => chorismate (M00022)
  Histidine biosynthesis, PRPP => histidine (M00026)
  Threonine biosynthesis, aspartate => homoserine => threonine (M00018)
  Lycopene biosynthesis, geranylgeranyl-PP => lycopene (M00097)
  Leucine biosynthesis, 2-oxoisovalerate => 2-oxoisocaproate (M00432)
  Siroheme biosynthesis, glutamyl-tRNA => siroheme (M00846)
  dTDP-L-Rha biosynthesis, Glc-1P => dTDP-L-Rha (M00793)
